A KEGG organism pathway
Organism: Wolbachia endosymbiont of Spodoptera picta (Prokaryotes > Bacteria > Alphaproteobacteria > Wolbachia)
Derived from the reference map by orthology, which does not show that the pathway is active here.

Reactions
  UDP-glucose <=> UDP-glucuronate. UDP-glucose + H2O + 2 NAD+ <=> UDP-glucuronate + 2 NADH + 2 H+ (R00286, EC 1.1.1.22). Catalysed by UDPglucose 6-dehydrogenase: JKF54_00015, JKF54_01035.
  D-Ribulose 5-phosphate <=> D-Xylulose 5-phosphate (R01529, EC 5.1.3.1). Catalysed by ribulose-phosphate 3-epimerase: JKF54_03500.

This pathway is Pentose and glucuronate interconversions - Wolbachia endosymbiont of Spodoptera picta.
KEGG pathway wes00040
Class: Metabolism > Carbohydrate metabolism
